Path2Models BMID000000142219: Amino sugar and nucleotide sugar metabolism
Organism: Bifidobacterium thermophilum RBL67
21 reactions and 16 genes.
The model assigns no subsystems; reactions are grouped by the KEGG pathway of their KEGG reaction, so a group may be only a fragment of its pathway. Arrows are two-way because the pipeline did not curate directions.

- H(+) + diphosphate(3-) + UDP-D-glucose(2-) ⇌ H(+) + UTP (3-) + alpha-D-glucose 1-phosphate(2-) in the intracellular. UTP:alpha-D-glucose-1-phosphate uridylyltransferase (EC 2.7.7.9), encoded by D805_1040.
- alpha-D-glucose 6-phosphate(2-) ⇌ alpha-D-glucose 1-phosphate(2-) in the intracellular. alpha-D-Glucose 1-phosphate 1,6-phosphomutase (EC 5.4.2.10, 5.4.2.2, 5.4.2.5, 5.4.2.6, 5.4.2.8), encoded by D805_1385.
- alpha-D-galactose 1-phosphate(2-) + UDP-D-glucose(2-) ⇌ alpha-D-glucose 1-phosphate(2-) + UDP-alpha-D-galactose in the intracellular. UDP-glucose:alpha-D-galactose-1-phosphate uridylyltransferase (EC 2.7.7.12), encoded by D805_0443.
- UDP-D-glucose(2-) ⇌ UDP-alpha-D-galactose in the intracellular. UDP-glucose 4-epimerase (EC 5.1.3.2), encoded by D805_1200.
- H(+) + diphosphate(3-) + UDP-alpha-D-galactose ⇌ H(+) + UTP (3-) + alpha-D-galactose 1-phosphate(2-) in the intracellular. UTP:alpha-D-galactose-1-phosphate uridylyltransferase (EC 2.7.7.10), encoded by D805_0443.
- H(+) + alpha-D-galactose 1-phosphate(2-) + ADP ⇌ ATP + D-galactopyranose in the intracellular. ATP:D-galactose 1-phosphotransferase (EC 2.7.1.6), encoded by D805_0444.
- H(+) + diphosphate(3-) + UDP-N-acetyl-alpha-D-glucosamine(2-) ⇌ H(+) + UTP (3-) + N-acetyl-alpha-D-glucosamine 1-phosphate(2-) in the intracellular. UTP:N-acetyl-alpha-D-glucosamine-1-phosphate uridylyltransferase (EC 2.7.7.23), encoded by D805_1734.
- H(+) + CoA + N-acetyl-alpha-D-glucosamine 1-phosphate(2-) ⇌ acetyl-CoA(4-) + alpha-D-glucosamine 1-phosphate(1-) in the intracellular. Acetyl-CoA:D-glucosamine-1-phosphate N-acetyltransferase (EC 2.3.1.157), encoded by D805_1734.
- alpha-D-glucosamine 1-phosphate(1-) ⇌ 2-ammonio-2-deoxy-D-glucopyranose 6-phosphate(1-) in the intracellular. D-Glucosamine 1-phosphate 1,6-phosphomutase (EC 5.4.2.10, 5.4.2.2), encoded by D805_0482.
- L-glutamine zwitterion + beta-D-fructofuranose 6-phosphate(2-) ⇌ 2-ammonio-2-deoxy-D-glucopyranose 6-phosphate(1-) + L-glutamate in the intracellular. L-glutamine:D-fructose-6-phosphate isomerase (deaminating) (EC 2.6.1.16), encoded by D805_1252 or D805_1795.
- H2O + 2-ammonio-2-deoxy-D-glucopyranose 6-phosphate(1-) ⇌ NH4(+) + beta-D-fructofuranose 6-phosphate(2-) in the intracellular. D-glucosamine-6-phosphate aminohydrolase (ketol isomerizing) (EC 3.5.99.6), encoded by D805_1795 or D805_1252.
- beta-D-fructofuranose 6-phosphate(2-) ⇌ alpha-D-glucose 6-phosphate(2-) in the intracellular. alpha-D-Glucose 6-phosphate ketol-isomerase (EC 5.3.1.9), encoded by D805_0324.
- an oligophosphate + alpha-D-glucose ⇌ an oligophosphate + alpha-D-glucose 6-phosphate(2-) in the intracellular. Polyphosphate:D-glucose 6-phosphotransferase (EC 2.7.1.63), encoded by D805_1788.
- H(+) + alpha-D-glucose 6-phosphate(2-) + ADP ⇌ ATP + alpha-D-glucose in the intracellular. ATP:alpha-D-glucose 6-phosphotransferase (EC 2.7.1.1, 2.7.1.2), encoded by D805_1788.
- H(+) + ADP + beta-D-fructofuranose 6-phosphate(2-) ⇌ beta-D-fructofuranose + ATP in the intracellular. ATP:D-fructose 6-phosphotransferase (EC 2.7.1.1, 2.7.1.4), encoded by D805_0648.
- beta-D-fructofuranose 6-phosphate(2-) ⇌ D-mannopyranose 6-phosphate(2-) in the intracellular. D-mannose-6-phosphate aldose-ketose-isomerase (EC 5.3.1.8), encoded by D805_1361.
- UDP-N-acetyl-alpha-D-glucosamine(2-) + phosphoenolpyruvate ⇌ UDP-N-acetyl-3-O-(1-carboxylatovinyl)-alpha-D-glucosamine + phosphate in the intracellular. Phosphoenolpyruvate:UDP-N-acetyl-D-glucosamine 1-carboxyvinyl-transferase (EC 2.5.1.7), encoded by D805_0270.
- H(+) + NADH(2-) + UDP-N-acetyl-3-O-(1-carboxylatovinyl)-alpha-D-glucosamine ⇌ UDP-N-acetyl-alpha-D-muramate + NAD(+) in the intracellular. UDP-N-acetylmuramate:NADP+ oxidoreductase (EC 1.1.1.158), encoded by D805_1468.
- H(+) + UDP-N-acetyl-3-O-(1-carboxylatovinyl)-alpha-D-glucosamine + NADPH ⇌ NADP(+) + UDP-N-acetyl-alpha-D-muramate in the intracellular. UDP-N-acetylmuramate:NADP+ oxidoreductase (EC 1.1.1.158), encoded by D805_1468.
- H2O + chitin ⇌ N-acetyl-D-glucosaminide + chitin in the intracellular. [1,4-(N-Acetyl-beta-D-glucosaminyl)]n glycanohydrolase (EC 3.2.1.14), encoded by D805_1670.
- H2O + chitin ⇌ N-acetyl-D-glucosamine + chitin in the intracellular. D-Mannitol:NAD+ 2-oxidoreductase (EC 3.2.1.14), encoded by D805_1670.